Pathway: Riboflavin metabolism - Cutibacterium acnes 266
KEGG pathway paw00740
Organism: Cutibacterium acnes 266 (Prokaryotes > Bacteria > Actinomycetota > Cutibacterium)
The steps and any description are KEGG's general ones. This genome's genes are matched to them by orthology.
Class: Metabolism > Metabolism of cofactors and vitamins

[Riboflavin biosynthesis, plants and bacteria, GTP => riboflavin/FMN/FAD (module M00125, partly present)]
1) GTP => 2,5-Diamino-6-(5-phospho-D-ribosylamino)pyrimidin-4(3H)-one. GTP + 4 H2O <=> Formate + 2,5-Diamino-6-(5-phospho-D-ribosylamino)pyrimidin-4(3H)-one + 2 Orthophosphate (R00425, EC 3.5.4.25). Catalysed by 3,4-dihydroxy 2-butanone 4-phosphate synthase / GTP cyclohydrolase II: ribBA (PAZ_c18240).
2) 2,5-Diamino-6-(5-phospho-D-ribosylamino)pyrimidin-4(3H)-one => 5-Amino-6-(5'-phosphoribosylamino)uracil. 2,5-Diamino-6-(5-phospho-D-ribosylamino)pyrimidin-4(3H)-one + H2O <=> 5-Amino-6-(5'-phosphoribosylamino)uracil + Ammonia (R03459, EC 3.5.4.26). Catalysed by diaminohydroxyphosphoribosylaminopyrimidine deaminase / 5-amino-6-(5-phosphoribosylamino)uracil reductase: ribD (PAZ_c18260).
3) 5-Amino-6-(5'-phosphoribosylamino)uracil => 5-Amino-6-(5'-phospho-D-ribitylamino)uracil. 5-Amino-6-(5'-phospho-D-ribitylamino)uracil + NADP+ <=> 5-Amino-6-(5'-phosphoribosylamino)uracil + NADPH + H+ (R03458, EC 1.1.1.193). Catalysed by diaminohydroxyphosphoribosylaminopyrimidine deaminase / 5-amino-6-(5-phosphoribosylamino)uracil reductase: ribD.
4) 5-Amino-6-(5'-phospho-D-ribitylamino)uracil => 5-Amino-6-(1-D-ribitylamino)uracil. Reaction R07280. No gene is listed for this step.
5) New starting compound: D-Ribulose 5-phosphate => L-3,4-Dihydroxybutan-2-one 4-phosphate. D-Ribulose 5-phosphate <=> L-3,4-Dihydroxybutan-2-one 4-phosphate + Formate (R07281, EC 4.1.99.12). Catalysed by 3,4-dihydroxy 2-butanone 4-phosphate synthase / GTP cyclohydrolase II: ribBA.
6) 5-Amino-6-(1-D-ribitylamino)uracil + L-3,4-Dihydroxybutan-2-one 4-phosphate => 6,7-Dimethyl-8-(D-ribityl)lumazine. 5-Amino-6-(1-D-ribitylamino)uracil + L-3,4-Dihydroxybutan-2-one 4-phosphate <=> 6,7-Dimethyl-8-(D-ribityl)lumazine + 2 H2O + Orthophosphate (R04457, EC 2.5.1.78). Catalysed by 6,7-dimethyl-8-ribityllumazine synthase: ribH (PAZ_c18230).
7) 6,7-Dimethyl-8-(D-ribityl)lumazine => Riboflavin. 2 6,7-Dimethyl-8-(D-ribityl)lumazine <=> Riboflavin + 5-Amino-6-(1-D-ribitylamino)uracil (R00066, EC 2.5.1.9). Catalysed by riboflavin synthase: ribE (PAZ_c18250).
8) Riboflavin => FMN. ATP + Riboflavin <=> ADP + FMN (R00549, EC 2.7.1.26). Catalysed by riboflavin kinase / FMN adenylyltransferase: ribF (PAZ_c15610); riboflavin kinase / FMN hydrolase: PAZ_c00660.
9) FMN => FAD. ATP + FMN <=> Diphosphate + FAD (R00161, EC 2.7.7.2). Catalysed by riboflavin kinase / FMN adenylyltransferase: ribF.

[Further reactions]
FMN => Riboflavin. FMN + H2O <=> Riboflavin + Orthophosphate (R00548, EC 3.1.3.102). Catalysed by riboflavin kinase / FMN hydrolase: PAZ_c00660.
Prenol => Dimethylallyl phosphate. Prenol + ATP <=> Dimethylallyl phosphate + ADP (R12897, EC 2.7.1.-). Catalysed by hydroxyethylthiazole kinase: thiM (PAZ_c09220).
